One subsystem of AGORA2 Cutibacterium acnes HL043PA2, a genome-scale metabolic model of Cutibacterium acnes HL043PA2, version 2.01: 4 reactions and 2 genes.

1. Coniferyl aldehyde:NADP oxidoreductase
   Coniferaldehyde + H2O + NADP+ ⇌ Ferulate + 2 H+ + NADPH  (cytosol)
   Genes: WP_002519990.1 or HMPREF9571_RS10320

2. Coniferyl aldehyde:NAD oxidoreductase
   Coniferaldehyde + H2O + NAD+ ⇌ Ferulate + 2 H+ + NADH  (cytosol)
   Genes: HMPREF9571_RS10320 or WP_002519990.1

3. sinapoyl aldehyde:NADP oxidoreductase
   H2O + NADP+ + Sinapaldehyde ⇌ 2 H+ + NADPH + Sinapate  (cytosol)
   Genes: WP_002519990.1 or HMPREF9571_RS10320

4. sinapoyl aldehyde:NAD oxidoreductase
   H2O + NAD+ + Sinapaldehyde ⇌ 2 H+ + NADH + Sinapate  (cytosol)
   Genes: WP_002519990.1 or HMPREF9571_RS10320

Genes: WP_002519990.1, HMPREF9571_RS10320

Subsystem: Phenylpropanoid biosynthesis